Valine, leucine and isoleucine degradation in an organism or community that the file does not name
Subsystem of NP_bin_8_pep (JianfengLiu1/Biohydrogen_GEMs_iMeta), a genome-scale metabolic model of an organism or community that the file does not name. It holds 3 reactions and 2 genes.
The model file names no subsystems; reactions are grouped by the subsystem or pathway that their identifiers have in BiGG, VMH, KEGG or MetaCyc, so a group may be only a fragment of its pathway.

1. 2 Methylprop 2 enoyl CoA  2 Methylbut 2 enoyl CoA, EC 4.2.1.17
   Trans-2-Methylbut-2-enoyl-CoA + H2O → (S)-3-Hydroxy-2-methylbutyryl-CoA  (cytosol)

2. 3 hydroxyacyl CoA dehydrogenase  2 Methylacetoacetyl CoA, EC 1.1.1.178, 1.1.1.35
   (S)-3-Hydroxy-2-methylbutyryl-CoA + NAD+ ⇌ 2-Methyl-3-acetoacetyl-CoA + H+ + NADH  (cytosol)
   Genes: NP_bin_8_GM001176

3. 2-Methylacetyl-CoA thiolase, EC 2.3.1.16, 2.3.1.9
   2-Methyl-3-acetoacetyl-CoA + CoA → Acetyl-CoA + Propanoyl-CoA  (cytosol)
   Genes: NP_bin_8_GM000776